akk_GCF_000020225.1 (Zhangjyfree/fast-mic-manuscript): partial TCA cycle (obligate autotrophs)
Organism: an organism or community that the file does not name
27 reactions and 5 genes.

1. (S)-Malate:oxygen oxidoreductase, EC 1.1.5.4
   O2 + L-Malate → H2O2 + Oxaloacetate  (cytosol)

2. acetyl-CoA:oxaloacetate C-acetyltransferase (thioester-hydrolysing), EC 2.3.3.3, 2.3.3.16, 2.3.3.1
   H2O + Acetyl-CoA + Oxaloacetate → H+ + CoA + Citrate  (cytosol)
   Genes: NC_010655_1_1575

3. citrate hydroxymutase, EC 4.2.1.3
   Citrate ⇌ Isocitrate  (cytosol)
   Genes: NC_010655_1_907

4. Isocitrate:NADP+ oxidoreductase (decarboxylating), EC 1.1.1.42
   NADP + Isocitrate → CO2 + NADPH + 2-Oxoglutarate  (cytosol)
   Genes: NC_010655_1_1891

5. Isocitrate:NADP+ oxidoreductase (decarboxylating), EC 1.1.1.42
   NADP + Isocitrate ⇌ H+ + NADPH + Oxalosuccinate  (cytosol)
   Genes: NC_010655_1_1891

6. oxalosuccinate carboxy-lyase (2-oxoglutarate-forming), EC 1.1.1.42
   H+ + Oxalosuccinate → CO2 + 2-Oxoglutarate  (cytosol)
   Genes: NC_010655_1_1891

7. Isocitrate:NADP+ oxidoreductase, EC 1.1.1.42
   NADP + D-threo-Isocitric acid ⇌ H+ + NADPH + Oxalosuccinate  (cytosol)
   Genes: NC_010655_1_1891

8. Isocitrate:NADP+ oxidoreductase, EC 1.1.1.42
   NADP + D-erythro-Isocitric acid ⇌ H+ + NADPH + Oxalosuccinate  (cytosol)
   Genes: NC_010655_1_1891

9. isocitrate hydro-lyase (cis-aconitate-forming), EC 4.2.1.3
   Isocitrate ⇌ H2O + cis-Aconitate  (cytosol)
   Genes: NC_010655_1_907

10. citrate hydro-lyase (cis-aconitate-forming), EC 4.2.1.3
   Citrate ⇌ H2O + cis-Aconitate  (cytosol)
   Genes: NC_010655_1_907

11. isocitrate hydro-lyase (cis-aconitate-forming), EC 4.2.1.3
   D-threo-Isocitric acid ⇌ H2O + cis-Aconitate  (cytosol)
   Genes: NC_010655_1_907

12. isocitrate hydro-lyase (cis-aconitate-forming), EC 4.2.1.3
   D-erythro-Isocitric acid ⇌ H2O + cis-Aconitate  (cytosol)
   Genes: NC_010655_1_907

13. citrate hydroxymutase, EC 4.2.1.3
   Citrate ⇌ D-threo-Isocitric acid  (cytosol)
   Genes: NC_010655_1_907

14. Isocitrate:NADP+ oxidoreductase (decarboxylating), EC 1.1.1.42
   NADP + D-threo-Isocitric acid → CO2 + NADPH + 2-Oxoglutarate  (cytosol)
   Genes: NC_010655_1_1891

15. citrate hydroxymutase, EC 4.2.1.3
   Citrate ⇌ D-erythro-Isocitric acid  (cytosol)
   Genes: NC_010655_1_907

16. Isocitrate:NADP+ oxidoreductase (decarboxylating), EC 1.1.1.42
   NADP + D-erythro-Isocitric acid → CO2 + NADPH + 2-Oxoglutarate  (cytosol)
   Genes: NC_010655_1_1891

17. (S)-malate hydro-lyase (fumarate-forming), EC 4.2.1.2
   L-Malate ⇌ H2O + Fumarate  (cytosol)
   Genes: NC_010655_1_2154

18. fumarate reductase, EC 1.3.5.1
   Fumarate + Menaquinol 8 → Succinate + Menaquinone 8  (cytosol)
   Genes: NC_010655_1_1083

19. fumarate reductase complex (i.e. FRD, involved in anaerobic respiration, repressed in aerobic respiration), EC 1.3.5.1
   Succinate + Ubiquinone-8 → Fumarate + Ubiquinol-8  (cytosol)
   Genes: NC_010655_1_1083

20. fumarate reductase, EC 1.3.5.1
   Fumarate + 2-Demethylmenaquinol 8 → Succinate + 2-Demethylmenaquinone 8  (cytosol)
   Genes: NC_010655_1_1083

21. Succinic dehydrogenase, EC 1.3.5.1
   Succinate + Ubiquinone-6 → Fumarate + Ubiquinol-6  (cytosol)
   Genes: NC_010655_1_1083

22. fumarate reductase, EC 1.3.5.1
   Fumarate + Menaquinol6 → Succinate + Menaquinone6  (cytosol)
   Genes: NC_010655_1_1083

23. succinate dehydrogenase (menaquinol 7:0 proton), EC 1.3.5.1
   Fumarate [cytosol] + mql7 [extracellular space] ⇌ Succinate [cytosol] + Menaquinone 7 [extracellular space]
   Genes: NC_010655_1_1083

24. MDH4, EC 1.1.5.4
   L-Malate + Menaquinone6 → Oxaloacetate + Menaquinol6  (cytosol)

25. succinate dehydrogenase (methylmenaquinol 7: 0proton), EC 1.3.5.1
   Fumarate [cytosol] + methymenaquinol 7 [extracellular space] → Succinate [cytosol] + methylmenaquinone 7 [extracellular space]
   Genes: NC_010655_1_1083

26. Malate dehydrogenase (menaquinone 8 as acceptor), EC 1.1.5.4
   L-Malate + Menaquinone 8 → Oxaloacetate + Menaquinol 8  (cytosol)

27. FAD-dependent malate dehydrogenase, EC 1.1.5.4
   L-Malate + Ubiquinone-8 → Oxaloacetate + Ubiquinol-8  (cytosol)